Folate biosynthesis in Megamonas funiformis
Subsystem of 437897.506 (emmamglass/ProbioticsAndWomensHealth), a genome-scale metabolic model of Megamonas funiformis. It holds 14 reactions and 16 genes.
The model file names no subsystems; reactions are grouped by the subsystem or pathway that their identifiers have in BiGG, VMH, KEGG or MetaCyc, so a group may be only a fragment of its pathway.
The model names genes by KEGG entries, such as step:IC006_1222. These are probably homologs, not this organism's own genes.

reaction | equation | compartment | EC | gene rule | PMID
rxn24829_c: Molybdenum Cofactor Biosynthesis Protein 1 | GTP + H2O -> 8-amino-2,12,12-trihydroxy-4,4a,5a,6,9,10,11,11a,12,12a-decahydro-[1,3,2]dioxaphosphinino[4',5':5,6]pyrano[3,2-g]pteridine 2-oxide + PPi + H+ | cytosol | 4.1.99.18 | step:IC006_1222 or metz:METMT2_0013 or mfun:GXM21_01325 or mev:Metev_1605 or lko:ABN16_04785 or mja:MJ_0824 | -
rxn00302_c: Gtp 8,9-Hydrolase | H2O + GTP -> Formamidopyrimidine nucleoside triphosphate + H+ | cytosol | 3.5.4.16 | mfun:GXM21_05345 or gsa:FOC50_08435 | -
rxn03419_c: Formamidopyrimidine Nucleoside Triphosphate Amidohydrolase | H2O + Formamidopyrimidine nucleoside triphosphate <-> 2,5-Diaminopyrimidine nucleoside triphosphate + Formate + H+ | cytosol | 3.5.4.16 | mfun:GXM21_05345 or gsa:FOC50_08435 | -
rxn03421_c: 2,5-Diaminopyrimidine Nucleoside Triphosphate Mutase | 2,5-Diaminopyrimidine nucleoside triphosphate <-> 2,5-Diamino-6-(5'-triphosphoryl-3',4'-trihydroxy-2'-oxopentyl)- amino-4-oxopyrimidine | cytosol | 3.5.4.16 | mfun:GXM21_05345 or gsa:FOC50_08435 | -
rxn03174_c: 2-Amino-4-Hydroxy-6-(Erythro-1,2,3-Trihydroxypropyl) Dihydropteridine Triphosphate Hydrolase | 2,5-Diamino-6-(5'-triphosphoryl-3',4'-trihydroxy-2'-oxopentyl)- amino-4-oxopyrimidine -> H2O + 7,8-Dihydroneopterin 3'-triphosphate | cytosol | 3.5.4.16 | mfun:GXM21_05345 or gsa:FOC50_08435 | -
rxn03167_c: 2-Amino-4-Hydroxy-6-(Erythro-1,2,3-Trihydroxypropyl) Dihydropteridine Triphosphate Phosphohydrolase (Alkaline Optimum) | 7,8-Dihydroneopterin 3'-triphosphate + 3 H2O -> Dihydroneopterin + 3 Phosphate + 2 H+ | cytosol | 3.1.3.1 | llm:llmg_1854 | -
rxn30368_c: Dihydroneopterin Aldolase | Dihydroneopterin <-> Glycolaldehyde + 6-hydroxymethyl dihydropterin | cytosol | 4.1.2.25 | mfun:GXM21_05475 | -
rxn30369_c: 2-Amino-4-hydroxy-6-hydroxymethyl-7,8-dihydropteridine:4- | 6-hydroxymethyl dihydropterin + ABEE <-> H2O + Dihydropteroate | cytosol | 2.5.1.15 | mhg:MHY_11600 or mana:MAMMFC1_03912 | -
rxn19488_c: 7,8-dihydrofolate synthetase | ATP + L-Glutamate + Dihydropteroate -> Dihydrofolate + ADP + Phosphate + H+ | cytosol | 6.3.2.12, 6.3.2.17 | mfun:GXM21_09850 | -
rxn30396_c: 2-amino-4-hydroxy-6-hydroxymethyldihydropteridine diphosphokinase | ATP + 6-hydroxymethyl dihydropterin <-> AMP + 2 H+ + 2-Amino-4-hydroxy-6-hydroxymethyl-7-8-dihydropteridinediphosphate | cytosol | 2.7.6.3 | mfun:GXM21_05475 | -
rxn30380_c: (2-amino-4-hydroxy-7,8-dihydropteridin-6-yl)methyl-diphosphate:4-aminobenzoate 2-amino-4-hydroxydihydropteridine-6-methenyltransferase | ABEE + 2-Amino-4-hydroxy-6-hydroxymethyl-7-8-dihydropteridinediphosphate -> Dihydropteroate + PPi | cytosol | 2.5.1.15 | mhg:MHY_11600 or mana:MAMMFC1_03912 | -
rxn02986_c: 2-Amino-4-Hydroxy-6-(Erythro-1,2,3-Trihydroxypropyl) Dihydropteridine Triphosphate Lyase | 7,8-Dihydroneopterin 3'-triphosphate <-> 6-Pyruvoyltetrahydropterin + Triphosphate | cytosol | 4.2.3.12 | mfun:GXM21_09240 or amij:EQM06_07510 | -
rxn16806_c: 7,8-Dihydroneopterin 3'-Triphosphate Acetaldehyde-Lyase (6-Carboxy-5,6,7,8-Tetrahydropterin And Triphosphate-Forming) | H2O + 7,8-Dihydroneopterin 3'-triphosphate <-> 2-amino-4-oxo-3,4,5,6,7,8-hexahydropteridine-6-carboxylate + H+ + Acetaldehyde + Triphosphate | cytosol | 4.1.2.50 | mfun:GXM21_09240 or amij:EQM06_07510 | -
rxn16824_c: 7-carboxy-7-carbaguanine:ammonia ligase (ADP-forming) | 2-amino-4-oxo-4,7-dihydro-3H-pyrrolo[2,3-d]pyrimidine-5-carboxylate + ATP + NH3 -> 7-Cyano-7-deazaguanine + H2O + ADP + Phosphate + H+ | cytosol | 6.3.4.20 | mfun:GXM21_05340 | -